# Phenylalanine metabolism - Picosynechococcus sp. PCC 11901
KEGG pathway pip00360
Organism: Picosynechococcus sp. PCC 11901 (Prokaryotes > Bacteria > Cyanobacteriota > Picosynechococcus)
Derived from the reference map by orthology, which does not show that the pathway is active here.
Only part of this genome's gene assignments is listed here.
Class: Metabolism > Amino acid metabolism

Reactions:
* Phenylpyruvate <=> L-Phenylalanine. L-Phenylalanine + 2-Oxoglutarate <=> Phenylpyruvate + L-Glutamate (R00694, EC 2.6.1.1). Catalysed by aspartate aminotransferase: FEK30_06650.
* Phenylpyruvate <=> 2-Hydroxy-3-phenylpropenoate (R01378, EC 5.3.2.1). Catalysed by phenylpyruvate tautomerase: FEK30_06925.
* L-Phenylalanine => 2-Phenylacetamide. L-Phenylalanine + Oxygen <=> 2-Phenylacetamide + CO2 (R00698, EC 1.11.1.21). Catalysed by catalase-peroxidase: katG (FEK30_01675).
